A KEGG organism pathway
Organism: Arthrobacter sp. FB24 (Prokaryotes > Bacteria > Actinomycetota > Arthrobacter)
The steps and any description are KEGG's general ones. This genome's genes are matched to them by orthology.

Genes
Arth_2614: glycosyl transferase, family 4 [K02851; EC 2.7.8.33, 2.7.8.35]
Arth_1232: glycosyl transferase, family 2 [K11936; EC 2.4.1.-]
Arth_3658: glycosyl transferase, family 2 [K11936; EC 2.4.1.-]
Arth_2447: serine O-acetyltransferase [K00640; EC 2.3.1.30]

The pathway described above: Exopolysaccharide biosynthesis - Arthrobacter sp. FB24
KEGG pathway art00543
Class: Metabolism > Glycan biosynthesis and metabolism

Extracellular polysaccharides or exopolysaccharides (EPS) are diverse macromolecules synthesized by microorganisms and secreted into the surrounding environment. Major parts of biofilms for bacterial communities are formed by exopolysaccharides, such as colonic acid, alginate, Psl polysaccharide, poly-N-acetyl-glucosamine and vibrio polysaccharide. Other examples of EPSs include amylovoran and stewartan in plant-pathogenic bacteria, as well as industrially used xanthan.
